2,4-dinitrotoluene degradation in an organism or community that the file does not name
Subsystem of filtered-Reactions.tbl (DriesClose/Validation-PaRMMoSaHN), a genome-scale metabolic model of an organism or community that the file does not name. It holds 3 reactions and 1 gene.

- NAD + CoA + 3-Oxo-2-methylpropanoate -> CO2 + NADH + Propionyl-CoA in the cytosol. 2-Methyl-3-oxopropanoate:NAD+ oxidoreductase (CoA-propanoylating) (EC 1.2.1.27), encoded by OCPOBL_13455.
- H2O + NAD + CoA + 3-Oxo-2-methylpropanoate -> H+ + NADH + H2CO3 + Propionyl-CoA in the cytosol. 3-Oxopropanoate:NAD+ oxidoreductase (decarboxylating, CoA-acetylating) (EC 1.2.1.27), encoded by OCPOBL_13455.
- NAD + CoA + (2S)-2-methyl-3-oxopropanoate -> CO2 + NADH + Propionyl-CoA in the cytosol. (S)-Methylmalonate semialdehyde:NAD+ oxidoreductase (CoA-propanoylating) (EC 1.2.1.27), encoded by OCPOBL_13455.